Folate biosynthesis in Lactiplantibacillus plantarum
Subsystem of Lactobacillus plantarum strain CNW10 (Tjmoutinho/Lactobacillus), a genome-scale metabolic model of Lactiplantibacillus plantarum. It holds 10 reactions and 8 genes.
The model file names no subsystems; reactions are grouped by the subsystem or pathway that their identifiers have in BiGG, VMH, KEGG or MetaCyc, so a group may be only a fragment of its pathway.

1. 2-amino-4-hydroxy-6-(D-erythro-1,2,3-trihydroxypropyl)-7,8-dihydropteridine glycolaldehyde-lyase (rxn02504_c), EC 4.1.2.25
   Dihydroneopterin <=> Glycolaldehyde + 6-hydroxymethyl dihydropterin  (cytosol)
   Genes: 1590_._202_._peg_._2400

2. ATP:2-amino-4-hydroxy-6-hydroxymethyl-7,8-dihydropteridine 6'-pyrophosphotransferase (rxn02503_c), EC 2.7.6.3
   ATP + 6-hydroxymethyl dihydropterin <=> AMP + H+ + 2-Amino-4-hydroxy-6-hydroxymethyl-7-8-dihydropteridinediphosphate  (cytosol)
   Genes: 1590_._202_._peg_._2401

3. 2-amino-4-hydroxy-6-hydroxymethyl-7,8-dihydropteridine-diphosphate:4-aminobenzoate 2-amino-4-hydroxydihydropteridine-6-methenyltransferase (rxn02201_c), EC 2.5.1.15
   ABEE + 2-Amino-4-hydroxy-6-hydroxymethyl-7-8-dihydropteridinediphosphate => PPi + H+ + Dihydropteroate  (cytosol)
   Genes: 1590_._202_._peg_._2405 or 1590_._202_._peg_._1473

4. 2-amino-4-hydroxy-6-hydroxymethyl-7,8-dihydropteridine:4-aminobenzoate 2-amino-4-hydroxydihydropteridine-6-methenyltransferase (rxn02200_c), EC 2.5.1.15
   ABEE + 6-hydroxymethyl dihydropterin <=> H2O + Dihydropteroate  (cytosol)
   Genes: 1590_._202_._peg_._2405 or 1590_._202_._peg_._1473

5. 7,8-dihydropteroate:L-glutamate ligase (ADP-forming) (rxn01603_c), EC 6.3.2.12, 6.3.2.17
   ATP + L-Glutamate + Dihydropteroate => ADP + Phosphate + H+ + Dihydrofolate  (cytosol)
   Genes: (1590_._202_._peg_._2403 or 1590_._202_._peg_._44) and (1590_._202_._peg_._2403 or 1590_._202_._peg_._44)

6. GTP 8,9-hydrolase (rxn00302_c), EC 3.5.4.16
   H2O + GTP => Formamidopyrimidine nucleoside triphosphate  (cytosol)
   Genes: 1590_._202_._peg_._2402 or 1590_._202_._peg_._1976

7. formamidopyrimidine nucleoside triphosphate amidohydrolase (rxn03419_c), EC 3.5.4.16
   H2O + Formamidopyrimidine nucleoside triphosphate <=> Formate + H+ + 2,5-Diaminopyrimidine nucleoside triphosphate  (cytosol)
   Genes: 1590_._202_._peg_._2402 or 1590_._202_._peg_._1976

8. 2,5-Diaminopyrimidine nucleoside triphosphate mutase (rxn03421_c), EC 3.5.4.16
   2,5-Diaminopyrimidine nucleoside triphosphate <=> 2,5-Diamino-6-(5'-triphosphoryl-3',4'-trihydroxy-2'-oxopentyl)- amino-4-oxopyrimidine  (cytosol)
   Genes: 1590_._202_._peg_._2402 or 1590_._202_._peg_._1976

9. 2-Amino-4-hydroxy-6-(erythro-1,2,3-trihydroxypropyl) dihydropteridine triphosphate hydrolase (rxn03174_c), EC 3.5.4.16
   2,5-Diamino-6-(5'-triphosphoryl-3',4'-trihydroxy-2'-oxopentyl)- amino-4-oxopyrimidine => H2O + 7,8-Dihydroneopterin 3'-triphosphate  (cytosol)
   Genes: 1590_._202_._peg_._2402 or 1590_._202_._peg_._1976

10. Tetrahydrofolate:L-glutamate gamma-ligase (ADP-forming) (rxn00689_c), EC 6.3.2.17
   ATP + L-Glutamate + Tetrahydrofolate => ADP + Phosphate + H+ + THF-L-glutamate  (cytosol)
   Genes: (1590_._202_._peg_._2403 or 1590_._202_._peg_._44) and (1590_._202_._peg_._2403 or 1590_._202_._peg_._44)

Genes: 1590_._202_._peg_._2405, 1590_._202_._peg_._1473, 1590_._202_._peg_._2400, 1590_._202_._peg_._2402, 1590_._202_._peg_._1976, 1590_._202_._peg_._2401, 1590_._202_._peg_._2403, 1590_._202_._peg_._44